Threonine degradation in Yersinia pestis CO92
Subsystem of Yersinia pestis CO92 SEED model (ModelSEED/ProjectNotebooks), a genome-scale metabolic model of Yersinia pestis CO92. It holds 3 reactions and 3 genes.

reaction | equation | compartment | EC | gene rule | PMID
rxn00541: L-Threonine acetaldehyde-lyase | L-Threonine ⇌ Glycine + Acetaldehyde | cytosol | 4.1.2.5 | peg.1466 | -
rxn00274: Succinyl-CoA:glycine C-succinyl-transferase(decarboxylating) | Acetyl-CoA + Glycine ⇌ CoA + L-2-Amino-acetoacetate | cytosol | 2.3.1.29 | peg.241 | -
rxn01068: L-Threonine:NAD+ oxidoreductase | NAD + L-Threonine ⇌ NADH + H+ + L-2-Amino-acetoacetate | cytosol | 1.1.1.103 | peg.242 | -

Genes: peg.1466, peg.241, peg.242